Nucleotide interconversion in Brevibacterium massiliense 5401308
Subsystem of AGORA 1.03 Brevibacterium massiliense 5401308, a genome-scale metabolic model of Brevibacterium massiliense 5401308. It holds 62 reactions and 35 genes.

reaction | equation | compartment | EC | gene rule | PMID
deoxycytidine kinase | ATP + Deoxycytidine <-> ADP + dCMP + H+ | cytosol | - | - | -
Cytidylate Kinase (dCMP) | ATP + dCMP <-> ADP + dCDP | cytosol | 2.7.4.13, 2.7.4.14, 2.7.4.25 | g.25151.CDS.1937 | -
adenylate kinase (dCTP) | AMP + dCTP <-> ADP + dCDP | cytosol | - | 1176165.3.peg.655 | -
Nucleoside-Diphosphate Kinase (ATP:dCDP) | ATP + dCDP <-> ADP + dCTP | cytosol | 2.7.4.6 | g.25151.CDS.1618 | -
dCTP deaminase | dCTP + H2O + H+ -> dUTP + Ammonium | cytosol | 3.5.4.13 | g.25151.CDS.460 | -
adenylate kinase (dUTP) | AMP + dUTP <-> ADP + dUDP | cytosol | - | 1176165.3.peg.655 | -
Nucleoside-Diphosphate Kinase (ATP:dUDP) | ATP + dUDP <-> ADP + dUTP | cytosol | 2.7.4.6 | g.25151.CDS.1618 | -
ATP:dUMP Phosphotransferase | ATP + dUMP <-> ADP + dUDP | cytosol | - | g.25151.CDS.845 or g.25151.CDS.1004 | -
Adenylate Kinase | AMP + ATP <-> 2 ADP | cytosol | 2.7.4.3 | 1176165.3.peg.655 | -
Adentylate Kinase (GTP) | AMP + GTP <-> ADP + GDP | cytosol | 2.7.4.10, 2.7.4.4 | 1176165.3.peg.655 | -
Adenylate Cyclase | ATP -> 3,5-cyclic AMP(1-) + Diphosphate | cytosol | 4.6.1.1 | (g.25151.CDS.653 or g.25151.CDS.1563) or (g.25151.CDS.1563 or g.25151.CDS.653) | -
ADPribose Diphosphatase | ADPribose + H2O -> AMP + 2 H+ + alpha-D-Ribose 5-phosphate | cytosol | 3.6.1.13 | g.25151.CDS.1508 or g.25151.CDS.484 | -
Adenylosuccinate Synthase | L-aspartate(1-) + GTP + IMP -> N6-(1,2-Dicarboxyethyl)-AMP + GDP + 2 H+ + phosphate | cytosol | 6.3.4.4 | 1176165.3.peg.1890 | -
3, 5-Bisphosphate Nucleotidase | H2O + adenosine 3,5-bismonophosphate(4-) -> AMP + phosphate | cytosol | 3.1.3.7, 3.1.3.97 | unknown gene | -
ATPcytidine 5-Phosphotransferase | ATP + Cytidine -> ADP + CMP + H+ | cytosol | 2.7.1.213, 2.7.1.48 | g.25151.CDS.567 | -
cytidine kinase (GTP) | Cytidine + GTP -> CMP + GDP + H+ | cytosol | 2.7.1.213, 2.7.1.48 | g.25151.CDS.567 | -
Cytidylate Kinase (CMP) | ATP + CMP <-> ADP + CDP | cytosol | 2.7.4.14, 2.7.4.25 | g.25151.CDS.1937 | -
adenylate kinase (CTP) | AMP + CTP <-> ADP + CDP | cytosol | - | 1176165.3.peg.655 | -
Nucleoside-Diphosphate Kinase (ATP:CDP) | ATP + CDP <-> ADP + CTP | cytosol | 2.7.4.6 | g.25151.CDS.1618 | -
dCTP deaminase | CTP + H2O + H+ -> Ammonium + UTP | cytosol | 3.5.4.13 | g.25151.CDS.460 | -
CTP Synthase (NH3) | ATP + Ammonium + UTP -> ADP + CTP + 2 H+ + phosphate | cytosol | 6.3.4.2 | g.25151.CDS.332 | -
UTPcytidine 5-phosphotransferase | Cytidine + UTP -> CMP + H+ + UDP | cytosol | - | g.25151.CDS.567 | -
Nucleoside-Diphosphate Kinase (ATP:UDP) | ATP + UDP <-> ADP + UTP | cytosol | 2.7.4.6 | 1176165.3.peg.1393 | -
Uridine triphosphate:AMP phosphotransferase | AMP + UTP <-> ADP + UDP | cytosol | - | 1176165.3.peg.655 | -
Ribonucleoside-Diphosphate Reductase (CDP) | CDP + Reduced thioredoxin -> dCDP + H2O + Oxidized thioredoxin | cytosol | 1.17.4.1 | (g.25151.CDS.1583 or g.25151.CDS.293) and (g.25151.CDS.1193 or g.25151.CDS.625) and (g.25151.CDS.996 or g.25151.CDS.1656) | -
Deoxyuridine Kinase (ATP:Deoxyuridine) | ATP + Deoxyuridine -> ADP + dUMP + H+ | cytosol | 2.7.1.145, 2.7.1.21 | g.25151.CDS.1044 | -
Deoxyuridine Phosphorylase | Deoxyuridine + phosphate <-> 2-Deoxy-D-ribose 1-phosphate + uracil | cytosol | 2.4.2.1, 2.4.2.2, 2.4.2.3 | g.25151.CDS.1757 | -
IMP Dehydrogenase | H2O + IMP + NAD+ -> H+ + NADH + Xanthosine 5-phosphate | cytosol | 1.1.1.205 | 1176165.3.peg.2042 or 1176165.3.peg.2047 | -
GMP Synthase | ATP + L-glutamine + H2O + Xanthosine 5-phosphate -> AMP + L-glutamate(1-) + GMP + 2 H+ + Diphosphate | cytosol | 6.3.5.2 | 1176165.3.peg.2039 | -
Guanylate Kinase (GMP:ATP) | ATP + GMP <-> ADP + GDP | cytosol | 2.7.4.8 | g.25151.CDS.1004 or g.25151.CDS.1004 | -
guanylate kinase (GMPdATP) | dATP + GMP <-> dADP + GDP | cytosol | 2.7.4.8 | g.25151.CDS.1004 | -
adenylate kinase (dATP) | AMP + dATP <-> ADP + dADP | cytosol | - | 1176165.3.peg.655 | -
Nucleoside-Diphosphate Kinase (ATP:dADP) | ATP + dADP <-> ADP + dATP | cytosol | 2.7.4.6 | g.25151.CDS.1618 | -
ATP:AMP Phosphotransferase Ec:2.7.4.11 | ATP + dAMP(2-) <-> ADP + dADP | cytosol | - | g.25151.CDS.404 | -
5-Nucleotidase (GMP) | GMP + H2O -> Guanosine + phosphate | cytosol | 3.1.3.5 | g.25151.CDS.2092 or g.25151.CDS.438 | -
Guanosine Aminohydrolase | Guanosine + H2O + H+ <-> Ammonium + xanthosine | cytosol | 3.5.4.15 | g.25151.CDS.1869 | -
Purine-Nucleoside Phosphorylase (Xanthosine) | phosphate + xanthosine <-> alpha-D-Ribose 1-phosphate + Xanthine | cytosol | 2.4.2.-, 2.4.2.1 | g.25151.CDS.1757 | -
Purine-Nucleoside Phosphorylase (Adenosine) | Adenosine + phosphate <-> Adenine + alpha-D-Ribose 1-phosphate | cytosol | 2.4.2.1 | g.25151.CDS.1757 | -
5-Nucleotidase (XMP) | H2O + Xanthosine 5-phosphate -> phosphate + xanthosine | cytosol | 3.1.3.5 | g.25151.CDS.2092 or g.25151.CDS.438 | -
Nucleoside-Diphosphate Kinase (ATP:GDP) | ATP + GDP <-> ADP + GTP | cytosol | 2.7.4.6 | g.25151.CDS.1618 | -
5-Nucleotidase (dAMP) | dAMP(2-) + H2O -> 2-deoxyadenosine + phosphate | cytosol | 3.1.3.5, 3.1.3.89 | g.25151.CDS.438 or g.25151.CDS.2092 | -
Deoxyadenosine Deaminase | 2-deoxyadenosine + H2O + H+ -> Deoxyinosine + Ammonium | cytosol | 3.5.4.4 | g.25151.CDS.585 | -
5-Nucleotidase (AMP) | AMP + H2O -> Adenosine + phosphate | cytosol | 3.1.3.5 | g.25151.CDS.2092 or g.25151.CDS.438 | -
Adenosine Kinase | Adenosine + ATP -> ADP + AMP + H+ | cytosol | 2.7.1.20, 2.7.1.74 | g.25151.CDS.1615 | -
Ribonucleoside-Diphosphate Reductase (ADP) | ADP + Reduced thioredoxin -> dADP + H2O + Oxidized thioredoxin | cytosol | 1.17.4.1 | (g.25151.CDS.1656 or g.25151.CDS.996) and (g.25151.CDS.1193 or g.25151.CDS.625) and (g.25151.CDS.1583 or g.25151.CDS.293) | -
Ribonucleoside-Diphosphate Reductase (GDP) | GDP + Reduced thioredoxin -> dGDP + H2O + Oxidized thioredoxin | cytosol | 1.17.4.1 | (g.25151.CDS.996 or g.25151.CDS.1656) and (g.25151.CDS.1193 or g.25151.CDS.625) and (g.25151.CDS.1583 or g.25151.CDS.293) | -
adenylate kinase (dGTP) | AMP + dGTP <-> ADP + dGDP | cytosol | - | 1176165.3.peg.655 | -
Deoxyguanylate Kinase (dGMP:ATP) | ATP + dGMP <-> ADP + dGDP | cytosol | 2.7.4.12, 2.7.4.13, 2.7.4.8 | g.25151.CDS.1004 or g.25151.CDS.1004 | -
Nucleoside-Diphosphate Kinase (ATP:dGDP) | ATP + dGDP <-> ADP + dGTP | cytosol | 2.7.4.6 | g.25151.CDS.1618 | -
Nucleoside triphosphate tripolyhydrolase | dGTP + H2O -> Deoxyguanosine + triphosphate(5-) | cytosol | 3.1.5.1 | g.25151.CDS.1402 | -
ATP:Deoxyguanosine 5-Phosphotransferase | ATP + Deoxyguanosine -> ADP + dGMP + H+ | cytosol | - | - | -
5-Nucleotidase (dGMP) | dGMP + H2O -> Deoxyguanosine + phosphate | cytosol | 3.1.3.5, 3.1.3.89 | g.25151.CDS.438 or g.25151.CDS.2092 | -
adenylate kinase (Inorganic triphosphate) | AMP + triphosphate(5-) <-> ADP + Diphosphate | cytosol | 2.7.4.3 | g.25151.CDS.404 | -
Ribonucleoside-Diphosphate Reductase (UDP) | Reduced thioredoxin + UDP -> dUDP + H2O + Oxidized thioredoxin | cytosol | 1.17.4.1 | (g.25151.CDS.1656 or g.25151.CDS.996) and (g.25151.CDS.1583 or g.25151.CDS.293) and (g.25151.CDS.625 or g.25151.CDS.1193) | -
Thymidine Kinase (ATP:Thymidine) | ATP + Thymidine -> ADP + dTMP + H+ | cytosol | 2.7.1.145, 2.7.1.21 | g.25151.CDS.1044 | -
DTMP Kinase | ATP + dTMP -> ADP + dTDP | cytosol | 2.7.4.12, 2.7.4.13, 2.7.4.9 | g.25151.CDS.181 or g.25151.CDS.816 | -
adenylate kinase (dTTP) | AMP + dTTP <-> ADP + dTDP | cytosol | - | 1176165.3.peg.655 | -
Nucleoside-Diphosphate Kinase (ATP:dTDP) | ATP + dTDP <-> ADP + dTTP | cytosol | 2.7.4.6 | g.25151.CDS.1618 | -
Nucleoside triphosphate pyrophosphorylase (dttp) | dTTP + H2O -> dTMP + H+ + Diphosphate | cytosol | 3.6.1.19, 3.6.1.9 | - | -
UMP Kinase | ATP + UMP <-> ADP + UDP | cytosol | 2.7.4.14, 2.7.4.22, 2.7.4.4 | 1176165.3.peg.843 | -
ITPcytidine 5-phosphotransferase | Cytidine + ITP(3-) -> CMP + H+ + IDP(3-) | cytosol | - | g.25151.CDS.1937 | -
Nucleoside-Diphosphate Kinase (ATP:IDP) | ATP + IDP(3-) <-> ADP + ITP(3-) | cytosol | 2.7.4.6 | g.25151.CDS.1618 | -